L_lactis_NZ9000 (DriesClose/Validation-PaRMMoSaHN): 2'-deoxy-alpha-D-ribose 1-phosphate degradation
Organism: an organism or community that the file does not name
6 reactions and 3 genes.

1. D-Ribose 1,5-phosphomutase (rxn00778_c0), EC 5.4.2.7, 2.7.5.6
   Ribose 1-phosphate <=> ribose-5-phosphate  (cytosol)
   Genes: KDHFCO_08300

2. butanal:NAD+ oxidoreductase (CoA-acylating) (rxn00869_c0), EC 1.2.1.10
   NAD + CoA + Butanal <=> H+ + NADH + Butyryl-CoA  (cytosol)
   Genes: KDHFCO_12640

3. 2-Deoxy-D-ribose 1-phosphate 1,5-phosphomutase (rxn01986_c0), EC 5.4.2.7, 2.7.5.6
   deoxyribose-1-phosphate <=> deoxyribose-5-phosphate  (cytosol)
   Genes: KDHFCO_08300

4. 2-deoxy-D-ribose-5-phosphate acetaldehyde-lyase (D-glyceraldehyde-3-phosphate-forming) (rxn00784_c0), EC 4.1.2.4
   deoxyribose-5-phosphate <=> Acetaldehyde + Glyceraldehyde3-phosphate  (cytosol)
   Genes: KDHFCO_05570

5. acetaldehyde:NAD+ oxidoreductase (CoA-acetylating) (rxn00171_c0), EC 1.2.1.10
   NAD + CoA + Acetaldehyde <=> H+ + NADH + Acetyl-CoA  (cytosol)
   Genes: KDHFCO_12640

6. D-Ribose 1,5-phosphomutase (rxn15115_c0), EC 5.4.2.7, 2.7.5.6
   Ribose 1-phosphate <=> alpha-D-Ribose 5-phosphate  (cytosol)
   Genes: KDHFCO_08300

Genes: KDHFCO_12640, KDHFCO_08300, KDHFCO_05570